8-amino-7-oxononanoate biosynthesis I in an organism or community that the file does not name
Subsystem of ecoli_k12 (kshitijtandon/fisabio-gapseq-workshop), a genome-scale metabolic model of an organism or community that the file does not name. It holds 58 reactions and 12 genes.

1. 6-Carboxyhexanoyl-CoA:L-alanine C-carboxyhexanoyltransferase (decarboxylating), EC 2.3.1.47
   H+ + L-Alanine + Pimeloyl-CoA → CO2 + CoA + 8-Amino-7-oxononanoate  (cytosol)
   Genes: NP_415297.1 or NP_418074.1
   KEGG R03210; MetaNetX MNXR95854

2. Dodecanoyl-[acyl-carrier protein]:malonyl-CoA C-acyltransferase(decarboxylating, oxoacyl- and enoyl-reducing), EC 1.3.1.9
   H+ + NADH + (2E)-Dodecenoyl-[acp] → NAD + Dodecanoyl-ACP  (cytosol)
   Genes: NP_414579.4 or NP_416216.5 or NP_416319.1 or NP_415804.1
   KEGG R04724; MetaNetX MNXR109080

3. dodecanoyl-[acyl-carrier-protein]:malonyl-[acyl-carrier-protein] C-acyltransferase (decarboxylating), EC 2.3.1.180
   H+ + Dodecanoyl-ACP + Malonyl-acyl-carrierprotein- → CO2 + 3-oxotetradecanoyl-acp + ACP  (cytosol)
   Genes: NP_414579.4 or NP_416216.5 or NP_416319.1 or NP_415609.1 or NP_415613.1 or NP_416826.1
   KEGG R04726; MetaNetX MNXR109082

4. (3R)-3-Hydroxytetradecanoyl-[acyl-carrier-protein]:NADP+ oxidoreductase, EC 1.1.1.100
   NADP + HMA ⇌ H+ + NADPH + 3-oxotetradecanoyl-acp  (cytosol)
   Genes: NP_414579.4 or NP_416216.5 or NP_416319.1 or NP_415611.1
   KEGG R04566; MetaNetX MNXR94944

5. (3R)-3-Hydroxybutanoyl-[acyl-carrier-protein] hydro-lyase, EC 4.2.1.59, 4.2.1.58, 4.2.1.60, 4.2.1.61
   (R)-3-Hydroxybutanoyl-[acyl-carrier protein] → H2O + But-2-enoyl-[acyl-carrier protein]  (cytosol)
   Genes: NP_414722.1 or NP_415474.1
   KEGG R04428; MetaNetX MNXR94886

6. Butyryl-[acyl-carrier protein]:malonyl-CoA C-acyltransferase(decarboxylating, oxoacyl- and enoyl-reducing), EC 1.3.1.9
   H+ + NADH + But-2-enoyl-[acyl-carrier protein] → NAD + Butyryl-ACP  (cytosol)
   Genes: NP_414579.4 or NP_416216.5 or NP_416319.1 or NP_415804.1
   KEGG R04429; MetaNetX MNXR108883

7. butyryl-[acyl-carrier protein]:malonyl-[acyl-carrier-protein] C-acyltransferase (decarboxylating), EC 2.3.1.180
   H+ + Butyryl-ACP + Malonyl-acyl-carrierprotein- → CO2 + 3-Oxohexanoyl-[acp] + ACP  (cytosol)
   Genes: NP_414579.4 or NP_416216.5 or NP_416319.1 or NP_415609.1 or NP_415613.1 or NP_416826.1
   KEGG R04952; MetaNetX MNXR109245

8. (3R)-3-Hydroxyhexanoyl-[acyl-carrier-protein]:NADP+ oxidoreductase, EC 1.1.1.100
   NADP + D-3-Hydroxyhexanoyl-[acp] ⇌ H+ + NADPH + 3-Oxohexanoyl-[acp]  (cytosol)
   Genes: NP_414579.4 or NP_416216.5 or NP_416319.1 or NP_415611.1
   KEGG R04953; MetaNetX MNXR94952

9. 3-hydroxyacyl-[acyl-carrier-protein] dehydratase (n-C4:0), EC 4.2.1.59, 4.2.1.58, 4.2.1.60, 4.2.1.61
   (R)-3-Hydroxyacyl-[acyl-carrier protein] ⇌ H2O + But-2-enoyl-[acyl-carrier protein]  (cytosol)
   Genes: NP_414722.1 or NP_415474.1

10. (3R)-3-Hydroxybutanoyl-[acyl-carrier-protein] hydro-lyase, EC 4.2.1.59, 4.2.1.58, 4.2.1.60, 4.2.1.61
   D-3-Hydroxyhexanoyl-[acp] ⇌ H2O + (2E)-Hexenoyl-[acp]  (cytosol)
   Genes: NP_414579.4 or NP_416216.5 or NP_416319.1 or NP_414722.1 or NP_415474.1
   KEGG R04954; MetaNetX MNXR94887

11. Hexanoyl-[acyl-carrier protein]:malonyl-CoA C-acyltransferase(decarboxylating, oxoacyl- and enoyl-reducing), EC 1.3.1.9
   H+ + NADH + (2E)-Hexenoyl-[acp] → NAD + Hexanoyl-ACP  (cytosol)
   Genes: NP_414579.4 or NP_416216.5 or NP_416319.1 or NP_415804.1
   KEGG R04955; MetaNetX MNXR109246

12. hexanoyl-[acyl-carrier protein]:malonyl-[acyl-carrier-protein] C-acyltransferase (decarboxylating), EC 2.3.1.180
   H+ + Hexanoyl-ACP + Malonyl-acyl-carrierprotein- → CO2 + 3-oxooctanoyl-acp + ACP  (cytosol)
   Genes: NP_414579.4 or NP_416216.5 or NP_416319.1 or NP_415609.1 or NP_415613.1 or NP_416826.1
   KEGG R04957; MetaNetX MNXR109248

13. (3R)-3-Hydroxyoctanoyl-[acyl-carrier-protein]:NADP+ oxidoreductase, EC 1.1.1.100
   NADP + (R)-3-Hydroxyoctanoyl-[acyl-carrier protein] ⇌ H+ + NADPH + 3-oxooctanoyl-acp  (cytosol)
   Genes: NP_414579.4 or NP_416216.5 or NP_416319.1 or NP_415611.1
   KEGG R04536; MetaNetX MNXR94953

14. (3R)-3-Hydroxypalmitoyl-[acyl-carrier-protein] hydro-lyase, EC 4.2.1.59, 4.2.1.58, 4.2.1.60, 4.2.1.61
   R-3-hydroxypalmitoyl-acyl-carrierprotein- ⇌ H2O + (2E)-Hexadecenoyl-[acp]  (cytosol)
   Genes: NP_414579.4 or NP_416216.5 or NP_416319.1 or NP_414722.1 or NP_415474.1
   KEGG R04544; MetaNetX MNXR94881

15. Hexadecanoyl-[acyl-carrier protein]:malonyl-CoA C-acyltransferase(decarboxylating, oxoacyl- and enoyl-reducing), EC 1.3.1.9
   H+ + NADH + (2E)-Hexadecenoyl-[acp] → NAD + hexadecanoyl-acp  (cytosol)
   Genes: NP_414579.4 or NP_416216.5 or NP_416319.1 or NP_415804.1
   KEGG R04969; MetaNetX MNXR109258

16. trans hexadecenoyl-[acp] reductase, EC 1.3.1.9
   H+ + NADH + (2E)-Hexadecenoyl-[acp] → NAD + Palmitoyl-ACP  (cytosol)
   Genes: NP_415804.1

17. 3-oxoacyl-[acyl-carrier-protein] synthase (n-C18:0), EC 2.3.1.41
   H+ + Malonyl-acyl-carrierprotein- + Palmitoyl-ACP → CO2 + ACP + 3-Oxooctadecanoyl-[acyl-carrier protein]  (cytosol)
   Genes: NP_415613.1 or NP_416826.1

18. 3-oxoacyl-[acyl-carrier-protein] reductase (n-C18:0), EC 1.1.1.100
   H+ + NADPH + 3-Oxooctadecanoyl-[acyl-carrier protein] ⇌ NADP + R-3-Hydroxyoctadecanoyl-acyl-carrierprotein-  (cytosol)
   Genes: NP_415611.1

19. 3-hydroxyacyl-[acyl-carrier-protein] dehydratase (n-C18:0), EC 4.2.1.59, 4.2.1.58, 4.2.1.60, 4.2.1.61
   R-3-Hydroxyoctadecanoyl-acyl-carrierprotein- → H2O + trans-octadec-2-enoyl-[acyl-carrier protein]  (cytosol)
   Genes: NP_414722.1 or NP_415474.1
   KEGG R07764; MetaNetX MNXR94883

20. (3R)-3-Hydroxybutanoyl-[acyl-carrier-protein] hydro-lyase, EC 4.2.1.59, 4.2.1.58, 4.2.1.60, 4.2.1.61
   (R)-3-Hydroxyoctanoyl-[acyl-carrier protein] → H2O + (2E)-Octenoyl-[acp]  (cytosol)
   Genes: NP_414579.4 or NP_416216.5 or NP_416319.1 or NP_414722.1 or NP_415474.1
   KEGG R04537; MetaNetX MNXR94888

21. Octanoyl-[acyl-carrier protein]:malonyl-CoA C-acyltransferase(decarboxylating, oxoacyl- and enoyl-reducing), EC 1.3.1.9
   H+ + NADH + (2E)-Octenoyl-[acp] → NAD + Octanoyl-ACP  (cytosol)
   Genes: NP_414579.4 or NP_416216.5 or NP_416319.1 or NP_415804.1
   KEGG R04958; MetaNetX MNXR109249

22. Octanoyl-[acyl-carrier protein]:malonyl-[acyl-carrier-protein] C-acyltransferase (decarboxylating), EC 2.3.1.180
   H+ + Octanoyl-ACP + Malonyl-acyl-carrierprotein- → CO2 + 3-oxodecanoyl-acp + ACP  (cytosol)
   Genes: NP_414579.4 or NP_416216.5 or NP_416319.1 or NP_415609.1 or NP_415613.1 or NP_416826.1
   KEGG R04960; MetaNetX MNXR109251

23. (3R)-3-Hydroxydecanoyl-[acyl-carrier-protein]:NADP+ oxidoreductase, EC 1.1.1.100
   H+ + NADPH + 3-oxodecanoyl-acp → NADP + (R)-3-Hydroxydecanoyl-[acyl-carrier protein]  (cytosol)
   Genes: NP_414579.4 or NP_416216.5 or NP_416319.1 or NP_415611.1
   KEGG R04534; MetaNetX MNXR94941

24. (3R)-3-Hydroxybutanoyl-[acyl-carrier-protein] hydro-lyase, EC 4.2.1.59, 4.2.1.58, 4.2.1.60, 4.2.1.61
   (R)-3-Hydroxydecanoyl-[acyl-carrier protein] ⇌ H2O + (2E)-Decenoyl-[acp]  (cytosol)
   Genes: NP_414579.4 or NP_416216.5 or NP_416319.1 or NP_414722.1 or NP_415474.1
   KEGG R04535; MetaNetX MNXR94876

25. Decanoyl-[acyl-carrier protein]:malonyl-CoA C-acyltransferase(decarboxylating, oxoacyl- and enoyl-reducing), EC 1.3.1.9
   H+ + NADH + (2E)-Decenoyl-[acp] → NAD + Decanoyl-ACP  (cytosol)
   Genes: NP_414579.4 or NP_416216.5 or NP_416319.1 or NP_415804.1
   KEGG R04961; MetaNetX MNXR109252

26. Decanoyl-[acyl-carrier protein]:malonyl-[acyl-carrier-protein] C-acyltransferase (decarboxylating), EC 2.3.1.180
   H+ + Decanoyl-ACP + Malonyl-acyl-carrierprotein- → CO2 + 3-oxododecanoyl-acp + ACP  (cytosol)
   Genes: NP_414579.4 or NP_416216.5 or NP_416319.1 or NP_415609.1 or NP_415613.1 or NP_416826.1
   KEGG R04963; MetaNetX MNXR109254

27. (3R)-3-Hydroxydodecanoyl-[acyl-carrier-protein]:NADP+ oxidoreductase, EC 1.1.1.100
   NADP + D-3-Hydroxydodecanoyl-[acp] ⇌ H+ + NADPH + 3-oxododecanoyl-acp  (cytosol)
   Genes: NP_414579.4 or NP_416216.5 or NP_416319.1 or NP_415611.1
   KEGG R04964; MetaNetX MNXR94942

28. (3R)-3-Hydroxypalmitoyl-[acyl-carrier-protein] hydro-lyase, EC 4.2.1.59, 4.2.1.58, 4.2.1.60, 4.2.1.61
   HMA ⇌ H2O + (2E)-Tetradecenoyl-[acp]  (cytosol)
   Genes: NP_414579.4 or NP_416216.5 or NP_416319.1 or NP_414722.1 or NP_415474.1
   KEGG R04568; MetaNetX MNXR94879

29. Tetradecanoyl-[acyl-carrier protein]:malonyl-CoA C-acyltransferase(decarboxylating, oxoacyl- and enoyl-reducing), EC 1.3.1.9
   H+ + NADH + (2E)-Tetradecenoyl-[acp] → NAD + Myristoyl-ACP  (cytosol)
   Genes: NP_414579.4 or NP_416216.5 or NP_416319.1 or NP_415804.1
   KEGG R04966; MetaNetX MNXR109255

30. Tetradecanoyl-[acyl-carrier protein]:malonyl-[acyl-carrier-protein] C-acyltransferase (decarboxylating), EC 2.3.1.180
   H+ + Myristoyl-ACP + Malonyl-acyl-carrierprotein- → CO2 + 3-oxohexadecanoyl-acp + ACP  (cytosol)
   Genes: NP_414579.4 or NP_416216.5 or NP_416319.1 or NP_415609.1 or NP_415613.1 or NP_416826.1
   KEGG R04968; MetaNetX MNXR109257

31. (3R)-3-Hydroxypalmitoyl-[acyl-carrier-protein]:NADP+ oxidoreductase, EC 1.1.1.100
   NADP + R-3-hydroxypalmitoyl-acyl-carrierprotein- ⇌ H+ + NADPH + 3-oxohexadecanoyl-acp  (cytosol)
   Genes: NP_414579.4 or NP_416216.5 or NP_416319.1 or NP_415611.1
   KEGG R04543; MetaNetX MNXR94946

32. (3R)-3-Hydroxybutanoyl-[acyl-carrier protein]:NADP+ oxidoreductase, EC 1.1.1.100
   NADP + (R)-3-Hydroxybutanoyl-[acyl-carrier protein] ⇌ H+ + NADPH + Acetoacetyl-ACP  (cytosol)
   Genes: NP_414579.4 or NP_416216.5 or NP_416319.1 or NP_415611.1
   KEGG R04533; MetaNetX MNXR94951

33. acyl-[acyl-carrier-protein]:NAD+ oxidoreductase, EC 1.3.1.9
   H+ + NADH + trans-2,3-Dehydroacyl-[acyl-carrier protein] → NAD + Acyl-[acyl-carrier protein]  (cytosol)
   Genes: NP_415804.1
   KEGG R01403; MetaNetX MNXR106970

34. (3R)-3-Hydroxypalmitoyl-[acyl-carrier protein] hydro-lyase, EC 4.2.1.59, 4.2.1.58, 4.2.1.60, 4.2.1.61
   R-3-hydroxypalmitoyl-acyl-carrierprotein- ⇌ H2O + 2-Hexadecenoyl-[acyl-carrier protein]  (cytosol)
   Genes: NP_414722.1 or NP_415474.1

35. rxn07579, EC 1.3.1.9
   H+ + NADH + (2E)-Octadecenoyl-[acp] → NAD + Stearoyl-[acyl-carrier protein]  (cytosol)
   Genes: NP_415804.1
   KEGG R07765; MetaNetX MNXR111353

36. 3-oxoacyl-[acyl-carrier-protein] synthase (n-C12:1), EC 2.3.1.41
   H+ + Malonyl-acyl-carrierprotein- + cis-dec-3-enoyl-[acyl-carrier protein] → CO2 + ACP + 3-oxo-cis-dodec-5-enoyl-[acyl-carrier protein]  (cytosol)
   Genes: NP_415613.1 or NP_416826.1

37. 3-oxoacyl-[acyl-carrier-protein] reductase (n-C12:1), EC 1.1.1.100
   H+ + NADPH + 3-oxo-cis-dodec-5-enoyl-[acyl-carrier protein] ⇌ NADP + (R)-3-hydroxy-cis-dodec-5-enoyl-[acyl-carrier protein]  (cytosol)
   Genes: NP_415611.1

38. 3-hydroxyacyl-[acyl-carrier-protein] dehydratase (n-C12:1), EC 4.2.1.59, 4.2.1.58, 4.2.1.60, 4.2.1.61
   (R)-3-hydroxy-cis-dodec-5-enoyl-[acyl-carrier protein] → H2O + trans-3-cis-5-dodecenoyl-[acyl-carrier protein]  (cytosol)
   Genes: NP_414722.1 or NP_415474.1

39. enoyl-[acyl-carrier-protein] reductase (NADH) (n-C12:1), EC 1.3.1.9
   H+ + NADH + trans-3-cis-5-dodecenoyl-[acyl-carrier protein] ⇌ NAD + cis-dodec-5-enoyl-[acyl-carrier protein]  (cytosol)
   Genes: NP_415804.1

40. 3-oxoacyl-[acyl-carrier-protein] synthase (n-C14:1), EC 2.3.1.41
   H+ + Malonyl-acyl-carrierprotein- + cis-dodec-5-enoyl-[acyl-carrier protein] → CO2 + ACP + 3-oxo-cis-myristol-7-eoyl-[acyl-carrier protein]  (cytosol)
   Genes: NP_415613.1 or NP_416826.1

41. 3-oxoacyl-[acyl-carrier-protein] reductase (n-C14:1), EC 1.1.1.100
   H+ + NADPH + 3-oxo-cis-myristol-7-eoyl-[acyl-carrier protein] ⇌ NADP + (R)-3-hydroxy-cis-myristol-7-eoyl-[acyl-carrier protein]  (cytosol)
   Genes: NP_415611.1

42. 3-hydroxyacyl-[acyl-carrier-protein] dehydratase (n-C14:1), EC 4.2.1.59, 4.2.1.58, 4.2.1.60, 4.2.1.61
   (R)-3-hydroxy-cis-myristol-7-eoyl-[acyl-carrier protein] → H2O + trans-3-cis-7-myristoleoyl-[acyl-carrier protein]  (cytosol)
   Genes: NP_414722.1 or NP_415474.1

43. enoyl-[acyl-carrier-protein] reductase (NADH) (n-C14:1), EC 1.3.1.9
   H+ + NADH + trans-3-cis-7-myristoleoyl-[acyl-carrier protein] ⇌ NAD + Tetradecenoyl-ACP  (cytosol)
   Genes: NP_415804.1

44. 3-oxoacyl-[acyl-carrier-protein] synthase (n-C16:1), EC 2.3.1.41
   H+ + Malonyl-acyl-carrierprotein- + Tetradecenoyl-ACP → CO2 + ACP + 3-oxo-cis-palm-9-eoyl-[acyl-carrier protein]  (cytosol)
   Genes: NP_415613.1 or NP_416826.1

45. 3-oxoacyl-[acyl-carrier-protein] reductase (n-C16:1), EC 1.1.1.100
   H+ + NADPH + 3-oxo-cis-palm-9-eoyl-[acyl-carrier protein] ⇌ NADP + (R)-3-hydroxy-cis-palm-9-eoyl-[acyl-carrier protein]  (cytosol)
   Genes: NP_415611.1

46. 3-hydroxyacyl-[acyl-carrier-protein] dehydratase (n-C16:1), EC 4.2.1.59, 4.2.1.58, 4.2.1.60, 4.2.1.61
   (R)-3-hydroxy-cis-palm-9-eoyl-[acyl-carrier protein] → H2O + trans-3-cis-9-palmitoleoyl-[acyl-carrier protein]  (cytosol)
   Genes: NP_414722.1 or NP_415474.1

47. enoyl-[acyl-carrier-protein] reductase (NADH) (n-C16:1), EC 1.3.1.9
   H+ + NADH + trans-3-cis-9-palmitoleoyl-[acyl-carrier protein] ⇌ NAD + Hexadecenoyl-ACP  (cytosol)
   Genes: NP_415804.1

48. 3-oxoacyl-[acyl-carrier-protein] synthase (n-C18:1), EC 2.3.1.41
   H+ + Malonyl-acyl-carrierprotein- + Hexadecenoyl-ACP → CO2 + ACP + 3-oxo-cis-vacc-11-enoyl-[acyl-carrier protein]  (cytosol)
   Genes: NP_415613.1 or NP_416826.1

49. 3-oxoacyl-[acyl-carrier-protein] reductase (n-C18:1), EC 1.1.1.100
   H+ + NADPH + 3-oxo-cis-vacc-11-enoyl-[acyl-carrier protein] ⇌ NADP + (R)-3-hydroxy-cis-vacc-11-enoyl-[acyl-carrier protein]  (cytosol)
   Genes: NP_415611.1

50. 3-hydroxyacyl-[acyl-carrier-protein] dehydratase (n-C18:1), EC 4.2.1.59, 4.2.1.58, 4.2.1.60, 4.2.1.61
   (R)-3-hydroxy-cis-vacc-11-enoyl-[acyl-carrier protein] → H2O + trans-3-cis-11-vacceoyl-[acyl-carrier protein]  (cytosol)
   Genes: NP_414722.1 or NP_415474.1

51. enoyl-[acyl-carrier-protein] reductase (NADH) (n-C18:1), EC 1.3.1.9
   H+ + NADH + trans-3-cis-11-vacceoyl-[acyl-carrier protein] ⇌ NAD + Octadecenoyl-ACP  (cytosol)
   Genes: NP_415804.1

52. b-ketoacyl synthetase (Iso-C14:0), EC 2.3.1.41
   12 H+ + 8 NADPH + 4 Malonyl-acyl-carrierprotein- + Iso-C6:0 ACP → 4 H2O + 4 CO2 + 8 NADP + 4 ACP + Iso-C14:0 ACP  (cytosol)
   Genes: NP_415613.1 or NP_416826.1

53. b-ketoacyl synthetase (Iso-C15:0), EC 2.3.1.41
   12 H+ + 8 NADPH + 4 Malonyl-acyl-carrierprotein- + Iso-C7:0 ACP → 4 H2O + 4 CO2 + 8 NADP + 4 ACP + iso-C15:0 ACP  (cytosol)
   Genes: NP_415613.1 or NP_416826.1

54. b-ketoacyl synthetase (C15:0), EC 2.3.1.41
   15 H+ + 10 NADPH + 5 Malonyl-acyl-carrierprotein- + Fatty Acid (n-C5:0 ACP) → 5 H2O + 5 CO2 + 10 NADP + 5 ACP + pentadecanoyl-ACP (n-C15:0ACP)  (cytosol)
   Genes: NP_415613.1 or NP_416826.1

55. b-ketoacyl synthetase (Iso-C16:0), EC 2.3.1.41
   15 H+ + 10 NADPH + 5 Malonyl-acyl-carrierprotein- + Iso-C6:0 ACP → 5 H2O + 5 CO2 + 10 NADP + 5 ACP + Iso-C16:0 ACP  (cytosol)
   Genes: NP_415613.1 or NP_416826.1

56. b-ketoacyl synthetase (C17:0), EC 2.3.1.41
   18 H+ + 12 NADPH + 6 Malonyl-acyl-carrierprotein- + Fatty Acid (n-C5:0 ACP) → 6 H2O + 6 CO2 + 12 NADP + 6 ACP + heptadecanoyl-ACP (n-C17:0ACP)  (cytosol)
   Genes: NP_415613.1 or NP_416826.1

57. MALONYL-ACPDECARBOX-RXN, EC 2.3.1.41
   H+ + Malonyl-acyl-carrierprotein- → CO2 + Acetyl-ACP  (cytosol)
   Genes: NP_415613.1 or NP_416826.1

58. Acyl-[acyl-carrier-protein]:malonyl-[acyl-carrier-protein] C-acyltransferase (decarboxylating), EC 2.3.1.180
   H+ + Malonyl-acyl-carrierprotein- + Acetyl-ACP → CO2 + Acetoacetyl-ACP + ACP  (cytosol)
   Genes: NP_414579.4 or NP_416216.5 or NP_416319.1 or NP_415609.1 or NP_415613.1 or NP_416826.1
   KEGG R04355; MetaNetX MNXR100912

Genes: NP_415297.1, NP_418074.1, NP_414579.4, NP_416216.5, NP_416319.1, NP_415804.1, NP_414722.1, NP_415474.1, NP_415611.1, NP_415609.1, NP_415613.1, NP_416826.1